1230734.0 (lanl/friendlyNets): Glycolysis / Gluconeogenesis
Organism: Clostridiales bacterium S5-A14a
8 reactions and 9 genes.
The model file names no subsystems; reactions are grouped by the subsystem or pathway that their identifiers have in BiGG, VMH, KEGG or MetaCyc, so a group may be only a fragment of its pathway.

reaction | equation | compartment | EC | gene rule | PMID
rxn00781_c0: D-Glyceraldehyde-3-phosphate:NAD+ oxidoreductase(phosphorylating) | Glyceraldehyde3-phosphate + NAD + Phosphate ⇌ 1,3-Bisphospho-D-glycerate + NADH + H+ | cytosol | 1.2.1.12, 1.2.1.59 | KGF09025.1 or KGF08806.1 | -
rxn01100_c0: ATP:3-phospho-D-glycerate 1-phosphotransferase | 3-Phosphoglycerate + ATP ⇌ ADP + 1,3-Bisphospho-D-glycerate | cytosol | 2.7.2.3 | KGF09024.1 | -
rxn00499_c0: (S)-Lactate:NAD+ oxidoreductase | NAD + L-Lactate ⇌ NADH + Pyruvate + H+ | cytosol | 1.1.1.27 | KGF09200.1 | -
rxn00747_c0: D-glyceraldehyde-3-phosphate aldose-ketose-isomerase | Glyceraldehyde3-phosphate ⇌ Glycerone-phosphate | cytosol | 5.3.1.1 | KGF09023.1 | -
rxn01106_c0: 2-Phospho-D-glycerate 2,3-phosphomutase | 2-Phospho-D-glycerate ⇌ 3-Phosphoglycerate | cytosol | 5.4.2.1, 5.4.2.11, 5.4.2.12 | KGF10070.1 | -
rxn00543_c0: Ethanol:NAD+ oxidoreductase | Ethanol + NAD ⇌ NADH + H+ + Acetaldehyde | cytosol | 1.1.1.1, 1.1.1.71 | KGF08615.1 or KGF08748.1 | -
rxn00506_c0: Acetaldehyde:NAD+ oxidoreductase | H2O + NAD + Acetaldehyde → NADH + Acetate + 2 H+ | cytosol | 1.2.1.3, 1.2.1.5 | KGF09669.1 | -
rxn00704_c0: alpha-D-Glucose 1-phosphate 1,6-phosphomutase | Glucose-1-phosphate → D-glucose-6-phosphate | cytosol | 5.4.2.2, 5.4.2.5 | - | -